# Cardiolipin Biosynthesis CL(i-14:0/a-15:0/17:0/a-25:0) (SMP0417922)

Organism: Mus musculus
Category: Metabolite Pathway / Metabolic

## Summary
Cardiolipin (CL) is an important component of the inner mitochondrial membrane where it constitutes about 20% of the total lipid composition. It is essential for the optimal function of numerous enzymes that are involved in mitochondrial energy metabolism (Wikipedia). Cardiolipin biosynthesis occurs mainly in the mitochondria, but there also exists an alternative synthesis route for CDP-diacylglycerol that takes place in the endoplasmic reticulum. This second route may supplement this pathway. All membrane-localized enzymes are coloured dark green in the image. First, dihydroxyacetone phosphate (or glycerone phosphate) from glycolysis is used by the cytosolic enzyme glycerol-3-phosphate dehydrogenase [NAD(+)] to synthesize sn-glycerol 3-phosphate. Second, the mitochondrial outer membrane enzyme glycerol-3-phosphate acyltransferase esterifies an acyl-group to the sn-1 position of sn-glycerol 3-phosphate to form 1-acyl-sn-glycerol 3-phosphate (lysophosphatidic acid or LPA). Third, the enzyme 1-acyl-sn-glycerol-3-phosphate acyltransferase converts LPA into phosphatidic acid (PA or 1,2-diacyl-sn-glycerol 3-phosphate) by esterifying an acyl-group to the sn-2 position of the glycerol backbone. PA is then transferred to the inner mitochondrial membrane to continue cardiolipin synthesis. Fourth, magnesium-dependent phosphatidate cytidylyltransferase catalyzes the conversion of PA into CDP-diacylglycerol. Fifth, CDP-diacylglycerol--glycerol-3-phosphate 3-phosphatidyltransferase synthesizes phosphatidylglycerophosphate (PGP). Sixth, phosphatidylglycerophosphatase and protein-tyrosine phosphatase dephosphorylates PGP to form phosphatidylglycerol (PG). Last, cardiolipin synthase catalyzes the synthesis of cardiolipin by transferring a phosphatidyl group from a second CDP-diacylglycerol to PG. It requires a divalent metal cation cofactor.

## Proteins
Glycerol-3-phosphate dehydrogenase [NAD(+)], cytoplasmic (Gpd1, P13707); Glycerol-3-phosphate dehydrogenase [NAD(+)], cytoplasmic (Gpd1, Q5DTS5); 1-Acyl-sn-glycerol-3-phosphate acyltransferase epsilon (Agpat5, Q9D1E8); 1-acyl-sn-glycerol-3-phosphate acyltransferase epsilon (Agpat5, Q8CGN6); Phosphatidate cytidylyltransferase 2 (Cds2, Q99L43); Phosphatidate cytidylyltransferase 2 (Cds2, Q6NSU1); CDP-diacylglycerol--glycerol-3-phosphate 3-phosphatidyltransferase, mitochondrial (Pgs1, Q8BHF7); CDP-diacylglycerol--glycerol-3-phosphate 3-phosphatidyltransferase, mitochondrial (Pgs1, Q8R4R7); Phosphatidylglycerophosphatase and protein-tyrosine phosphatase 1 (Ptpmt1, Q66GT5); Phosphatidylglycerophosphatase and protein-tyrosine phosphatase 1 (Ptpmt1, Q9D622); Glycerol-3-phosphate acyltransferase; Cardiolipin synthase

## Genes in the diagram
Gpam, Crls1

## Metabolites
Anteisopentadecanoyl-CoA; CDP-DG(i-14:0/a-15:0); Coenzyme A; Cytidine monophosphate; Cytidine triphosphate; Dihydroxyacetone phosphate; Glycerol 3-phosphate; Hydrogen Ion; Isotetradecanoyl-CoA; LysoPA(i-14:0/0:0); NAD; NADH; PA(i-14:0/a-15:0); PG(16:0/16:0); PGP(i-14:0/a-15:0); Phosphate; Pyrophosphate; Water

## Reactions among these elements
1. Dihydroxyacetone phosphate + NADH => Glycerol 3-phosphate + NAD; catalysed by Glycerol-3-phosphate dehydrogenase [NAD(+)], cytoplasmic (Gpd1)
2. Isotetradecanoyl-CoA + Glycerol 3-phosphate => Coenzyme A + LysoPA(i-14:0/0:0); catalysed by Glycerol-3-phosphate acyltransferase
3. LysoPA(i-14:0/0:0) + Anteisopentadecanoyl-CoA => PA(i-14:0/a-15:0) + Coenzyme A; catalysed by 1-Acyl-sn-glycerol-3-phosphate acyltransferase epsilon
4. Cytidine triphosphate + PA(i-14:0/a-15:0) => Pyrophosphate + CDP-DG(i-14:0/a-15:0); catalysed by Phosphatidate cytidylyltransferase 2
5. CDP-DG(i-14:0/a-15:0) + Glycerol 3-phosphate => PGP(i-14:0/a-15:0) + Cytidine monophosphate; catalysed by CDP-diacylglycerol--glycerol-3-phosphate 3-phosphatidyltransferase, mitochondrial

## References
PMID 3027100, PMID 3755721, PMID 3015943, PMID 1721057, PMID 16682971, PMID 16141072